One subsystem of output_pathwaytools_HS (PaulineGHG/aucomana), a genome-scale metabolic model of an organism or community that the file does not name: 4 reactions and 5 genes.

1. ferrochelatase
   protoheme + 2 H+ ⇌ protoporphyrin IX + Fe2+  (cytosol)
   Genes: EcHS_A0552

2. uroporphyrinogen decarboxylase
   uroporphyrinogen-III + 4 H+ → coproporphyrinogen III + 4 CO2  (cytosol)
   Genes: EcHS_A4231

3. coproporphyrinogen III oxidase, aerobic
   coproporphyrinogen III + 2 H+ + dioxygen → protoporphyrinogen IX + 2 CO2 + 2 H2O  (cytosol)
   Genes: EcHS_A2573

4. HemY protein
   protoporphyrinogen IX + 3 dioxygen → protoporphyrin IX + 3 hydrogen peroxide  (cytosol)
   Genes: (EcHS_A4022) or (EcHS_A4073)

Genes: EcHS_A0552, EcHS_A4022, EcHS_A4073, EcHS_A2573, EcHS_A4231

Subsystem: heme b biosynthesis I (aerobic)